Glycerophospholipid metabolism in Acinetobacter baumannii strain 470.773
Subsystem of iCN718 strain model 470.773, a genome-scale metabolic model of Acinetobacter baumannii strain 470.773. It holds 24 reactions and 31 genes.

1. Glycerophosphodiester phosphodiesterase (Glycerophosphocholine) (GPDDA1), EC 3.1.4.2, 3.1.4.46
   Sn-Glycero-3-phosphocholine + H2O → Choline C5H14NO + Glycerol 3-phosphate + H+  (cytosol)
   Genes: ABAYE0604 or ABAYE0826

2. Glycerol-3-phosphate dehydrogenase (NADP) (G3PD2), EC 1.1.1.94
   Glycerol 3-phosphate + NADP+ → Dihydroxyacetone phosphate + H+ + NADPH  (cytosol)
   Genes: ABAYE1223

3. Glycerol-3-phosphate dehydrogenase (menaquinone-8) (G3PD6)
   Glycerol 3-phosphate + Menaquinone 8 ⇌ Dihydroxyacetone phosphate + Menaquinol 8  (cytosol)
   Genes: ABAYE0817

4. Glycerol 3 phosphate dehydrogenase  menaquinone 7 (G3PD4)
   Glycerol 3-phosphate + Menaquinone 7 C46H64O2 ⇌ Dihydroxyacetone phosphate + Menaquinol 7 C46H66O2  (cytosol)
   Genes: ABAYE0817

5. Glycerol 3 phosphate dehydrogenase  NAD (G3PD1ir), EC 1.1.1.8, 1.1.1.94
   Dihydroxyacetone phosphate + H+ + NADH → Glycerol 3-phosphate + NAD+  (cytosol)
   Genes: ABAYE1223

6. Glycerol-3-phosphate dehydrogenase (ubiquinone-8) (G3PD5)
   Glycerol 3-phosphate + Ubiquinone-8 → Dihydroxyacetone phosphate + Ubiquinol-8  (cytosol)
   Genes: ABAYE0817

7. Phosphatidylglycerol synthase (n-C16:0) (PGSA160), EC 2.7.8.5
   CDP-1,2-dihexadecanoylglycerol + Glycerol 3-phosphate ⇌ CMP C9H12N3O8P + H+ + Phosphatidylglycerophosphate (dihexadecanoyl, n-C16:0)  (cytosol)
   Genes: ABAYE3463

8. Phosphatidylserine syntase (n-C16:0) (PSSA160), EC 2.7.8.8
   CDP-1,2-dihexadecanoylglycerol + L-Serine ⇌ CMP C9H12N3O8P + H+ + Phosphatidylserine (dihexadecanoyl, n-C16:0)  (cytosol)
   Genes: ABAYE0470

9. CLS
   CDP-1,2-dihexadecanoylglycerol + Phosphatidylglycerol (dihexadecanoyl, n-C16:0) ⇌ Cardiolipin (tetrahexadecanoyl, n-C16:0) + CMP C9H12N3O8P  (cytosol)

10. Phosphatidylserine decarboxylase (n-C16:0) (PSD160), EC 4.1.1.65
   H+ + Phosphatidylserine (dihexadecanoyl, n-C16:0) → CO2 + Phosphatidylethanolamine (dihexadecanoyl, n-C16:0)  (cytosol)
   Genes: ABAYE0104

11. PEPHL
   Phosphatidylethanolamine (dihexadecanoyl, n-C16:0) ⇌ 2-Acyl-sn-glycero-3-phosphoethanolamine (n-C16:0) + 0.041 Beta hydroxy dodecanoic acid + 0.015 Decanoic acid + 0.048 Dodecanoic acid + 0.017 Heptadecanoic acid + 0.016 Heptadecenoic acid + 0.281 Hexadecanoic acid + 0.192 Hexadecenoic acid + 0.008 Octadecanoic acid + 0.375 Octadecenoic acid + 0.003 Pentadecanoic acid + 0.003 Tetradecanoic acid  (cytosol)
   Genes: ABAYE1646

12. G3POACTF
   0.041 Beta hydroxy dodecanoic acid + 0.015 Decanoyl acyl carrier protein + 0.048 Dodecanoyl-ACP + Glycerol 3-phosphate + 0.017 Heptadecanoyl-ACP + 0.016 Heptadecenoyl-ACP + 0.281 Hexanoyl acyl carrier protein + 0.192 Hexadecenoyl-ACP + 0.008 Octanoyl acyl carrier protein + 0.375 Octadecenoyl-ACP + 0.003 Pentadecanoyl-ACP + 0.003 Tetradecanoyl-ACP ⇌ 0.958 Acyl carrier protein + 1-acyl-sn-glycerol 3-phosphate  (cytosol)
   Genes: ABAYE0397

13. AGLPACTF
   1-acyl-sn-glycerol 3-phosphate + 0.041 Beta hydroxy dodecanoic acid + 0.015 Decanoyl acyl carrier protein + 0.048 Dodecanoyl-ACP + 0.017 Heptadecanoyl-ACP + 0.016 Heptadecenoyl-ACP + 0.281 Hexanoyl acyl carrier protein + 0.192 Hexadecenoyl-ACP + 0.008 Octanoyl acyl carrier protein + 0.375 Octadecenoyl-ACP + 0.003 Pentadecanoyl-ACP + 0.003 Tetradecanoyl-ACP ⇌ 0.958 Acyl carrier protein + 0.958 1,2-dihexadecanoyl-sn-glycerol 3-phosphate  (cytosol)
   Genes: ABAYE0497

14. CDP-diacylglycerol synthetase (n-C16:0) (DASYN160), EC 2.7.7.41
   CTP C9H12N3O14P3 + H+ + 1,2-dihexadecanoyl-sn-glycerol 3-phosphate ⇌ CDP-1,2-dihexadecanoylglycerol + Diphosphate  (cytosol)
   Genes: ABAYE1580

15. PLCE
   Phosphatidylethanolamine (dihexadecanoyl, n-C16:0) ⇌ 1,2-Diacyl-sn-glycerol (dihexadecanoyl, n-C16:0) + Ethanolamine phosphate  (cytosol)
   Genes: ABAYE1520 or ABAYE3825

16. Diacylglycerol kinase (n-C16:0) (DAGK160), EC 2.7.1.107
   1,2-Diacyl-sn-glycerol (dihexadecanoyl, n-C16:0) + ATP C10H12N5O13P3 → ADP C10H12N5O10P2 + H+ + 1,2-dihexadecanoyl-sn-glycerol 3-phosphate  (cytosol)
   Genes: ABAYE0824

17. PLCC
   Phosphatidylcholine(16:0/16:0) ⇌ 1,2-Diacyl-sn-glycerol (dihexadecanoyl, n-C16:0) + Choline phosphate  (cytosol)
   Genes: ABAYE1520 or ABAYE3825

18. PLCG
   Phosphatidylglycerol (dihexadecanoyl, n-C16:0) ⇌ 1,2-Diacyl-sn-glycerol (dihexadecanoyl, n-C16:0) + Glycerol 3-phosphate  (cytosol)
   Genes: ABAYE1520 or ABAYE3825

19. ACTF
   Acetyl-CoA + Glycerol 3-phosphate → 2-acyl-sn-glycerol 3-phosphate + CoA  (cytosol)
   Genes: ABAYE0497 or ABAYE0625 or ABAYE1513 or ABAYE1675 or ABAYE1715 or ABAYE1811 or ABAYE2153 or ABAYE2367 or ABAYE2457 or ABAYE2483 or ABAYE3572 or ABAYE3588 or ABAYE3697

20. PSPHL
   Phosphatidylserine (dihexadecanoyl, n-C16:0) → 2-acyl-sn-glycero-3-phosphoserine + 0.041 Beta hydroxy dodecanoic acid + 0.015 Decanoic acid + 0.048 Dodecanoic acid + 0.017 Heptadecanoic acid + 0.016 Heptadecenoic acid + 0.281 Hexadecanoic acid + 0.192 Hexadecenoic acid + 0.008 Octadecanoic acid + 0.375 Octadecenoic acid + 0.003 Pentadecanoic acid + 0.003 Tetradecanoic acid  (cytosol)
   Genes: ABAYE1646

21. Phosphatidylglycerol phosphate phosphatase (n-C16:0) (PGPP160), EC 3.1.3.27
   H2O + Phosphatidylglycerophosphate (dihexadecanoyl, n-C16:0) → Phosphatidylglycerol (dihexadecanoyl, n-C16:0) + Phosphate  (cytosol)
   Genes: ABAYE0091 or ABAYE0749 or ABAYE3269

22. Glycerophosphodiester phosphodiesterase (Glycerophosphoethanolamine) (GPDDA2), EC 3.1.4.2, 3.1.4.46
   Sn-Glycero-3-phosphoethanolamine + H2O → Ethanolamine + Glycerol 3-phosphate + H+  (cytosol)
   Genes: ABAYE0604 or ABAYE0826

23. Ethanolamine ammonia-lyase (ETHAAL), EC 4.3.1.7
   Ethanolamine → Acetaldehyde + Ammonium  (cytosol)
   Genes: ABAYE1457 and ABAYE1458

24. PCPHL
   Phosphatidylcholine(16:0/16:0) → 2-acyl-sn-glycero-3-phosphatidylcholine + 0.041 Beta hydroxy dodecanoic acid + 0.015 Decanoic acid + 0.048 Dodecanoic acid + 0.017 Heptadecanoic acid + 0.016 Heptadecenoic acid + 0.281 Hexadecanoic acid + 0.192 Hexadecenoic acid + 0.008 Octadecanoic acid + 0.375 Octadecenoic acid + 0.003 Pentadecanoic acid + 0.003 Tetradecanoic acid  (cytosol)
   Genes: ABAYE1646

Genes: ABAYE1223, ABAYE0817, ABAYE0824, ABAYE0604, ABAYE0826, ABAYE1580, ABAYE0470, ABAYE0104, ABAYE3463, ABAYE0091, ABAYE0749, ABAYE3269, ABAYE1457, ABAYE1458, ABAYE0497, ABAYE0625, ABAYE1513, ABAYE1675, ABAYE1715, ABAYE1811, ABAYE2153, ABAYE2367, ABAYE2457, ABAYE2483, ABAYE3572, ABAYE3588, ABAYE3697, ABAYE0397, ABAYE1646, ABAYE1520, ABAYE3825